Organism: Aeromonas salmonicida
Category: Metabolite Pathway / Metabolic
Propagated by homology from SMP0653502

Description
The metabolism of 1-Acyl-sn-glycero-3-phosphoethanolamine compounds represents a tightly coordinated sequence of biosynthetic and degradative processes that connect lipid metabolism with central carbon pathways such as glycolysis. The pathway typically begins with the formation of glycerol 3-phosphate, generated through the NADPH-dependent reduction of dihydroxyacetone phosphate (DHAP) by glycerol-3-phosphate dehydrogenase, linking the lipid pathway to glycolytic intermediates. This glycerol 3-phosphate then serves as a foundational scaffold for phospholipid biosynthesis. In the first acylation step, glycerol-3-phosphate acyltransferase transfers an acyl group from a corresponding acyl-CoA (such as lauroyl-, myristoyl-, or palmitoyl-CoA) to the sn-1 position, producing a lysophosphatidic acid (LysoPA) species. A second acyl chain, typically unsaturated, is added at the sn-2 position by 1-acylglycerol-3-phosphate O-acyltransferase, forming a fully acylated phosphatidic acid (PA). This PA is then activated by CDP-diglyceride synthetase using cytidine triphosphate (CTP) to yield CDP-diacylglycerol (CDP-DG), a key intermediate in the biosynthesis of phospholipids. Through the action of phosphatidylserine synthase, L-serine is incorporated to form phosphatidylserine (PS), which is subsequently decarboxylated by phosphatidylserine decarboxylase to produce phosphatidylethanolamine (PE). This PE can then undergo N-acylation of its ethanolamine headgroup, catalyzed by phospholipase A1, which transfers an additional acyl group (often saturated) from an acyl-CoA to form 1-Acyl-sn-glycero-3-phosphoethanolamine (N-acyl-PE). At this point, the N-acyl-PE molecule may function as a membrane-associated signaling or structural lipid. However, it can also be routed back into central metabolism. Glycerophosphoryl diester phosphodiesterase hydrolyzes the compound to yield 1-acyl-sn-glycerol 3-phosphate, ethanolamine, and a proton. The liberated ethanolamine is further catabolized by ethanolamine ammonia-lyase, which converts it into acetaldehyde and ammonia. Acetaldehyde is then oxidized by acetaldehyde dehydrogenase in the presence of NAD⁺ and Coenzyme A to form acetyl-CoA, a core metabolic intermediate that feeds directly into the TCA cycle or glycolysis via the acetyl-CoA.

Pathway: 1-Acyl-sn-glycero-3-phosphoglycerol (N-C16:0) metabolism (SMP0681578)